Cardiolipin Biosynthesis CL(14:1(9Z)/14:1(11Z)/18:1(9Z)/20:1(11Z)) (PW010491)

Organism: Saccharomyces cerevisiae S288C
Source: YMDB

Reactions of these enzymes among the pathway's metabolites
1. PA(14:1(9Z)/14:1(11Z)) + Hydrogen Ion + Cytidine triphosphate => Pyrophosphate + CDP-DG(14:1(9Z)/14:1(11Z)); enzyme: Phosphatidate cytidylyltransferase (CDS1), Phosphatidate cytidylyltransferase, mitochondrial (TAM41)
2. CDP-DG(14:1(9Z)/14:1(11Z)) + Glycerol 3-phosphate => PGP(16:0/16:0) + Hydrogen Ion + Cytidine monophosphate; enzyme: CDP-diacylglycerol--glycerol-3-phosphate 3-phosphatidyltransferase (PGS1)
3. PGP(16:0/16:0) + water => phosphate + PG(16:0/16:0); enzyme: Phosphatidylglycerophosphatase GEP4, mitochondrial (GEP4)
4. PG(16:0/16:0) + CDP-DG(18:1(9Z)/20:1(11Z)) => Cytidine monophosphate + Hydrogen Ion + CL(14:1(9Z)/14:1(11Z)/18:1(9Z)/20:1(11Z)); enzyme: Cardiolipin synthase (CRD1)
5. CL(14:1(9Z)/14:1(11Z)/18:1(9Z)/20:1(11Z)) => 1-MLCL(0:0/16:0/16:0/16:0); enzyme: Cld1p (N1P9W4)
6. 2-MLCL(16:0/16:0/16:0/0:0) => CL(14:1(9Z)/14:1(11Z)/18:1(9Z)/20:1(11Z)); enzyme: Taz1p (N1NWI7)

Proteins
Probable 1-acyl-sn-glycerol-3-phosphate acyltransferase (SLC1, YDL052C, P33333); Glycerol-3-phosphate O-acyltransferase 1 (GPT1, YBL011W, P32784); Glycerol-3-phosphate O-acyltransferase 2 (GPT2, YKR067W, P36148); Lysophospholipid acyltransferase (ALE1, YOR175C, Q08548); CDP-diacylglycerol--glycerol-3-phosphate 3-phosphatidyltransferase (PGS1, YCL004W, P25578); Phosphatidate cytidylyltransferase (CDS1, YBR029C, P38221); Cardiolipin synthase (CRD1, YDL142C, Q07560); Lipase 5 (TGL5, YOR081C, Q12043); Lipase 4 (TGL4, YKR089C, P36165); Phosphatidylglycerophosphatase GEP4, mitochondrial (GEP4, YHR100C, P38812); Taz1p (N1NWI7); Cld1p (N1P9W4); Mitochondrial distribution and morphology protein 35 (MDM35, YKL053C-A, O60200); Mitochondrial distribution and morphology protein 10 (MDM10, YAL010C, P18409); Maintenance of mitochondrial morphology protein 1 (MMM1, YLL006W, P41800); Mitochondrial distribution and morphology protein 34 (MDM34, YGL219C, P53083); Phosphatidate cytidylyltransferase, mitochondrial (TAM41, YGR046W, P53230); Protein UPS1, mitochondrial (UPS1, YLR193C, Q05776); Lysophosphatidic acid:oleoyl-CoA acyltransferase 1 (LOA1, YPR139C, Q06508); Mitochondrial distribution and morphology protein 12 (MDM12, YOL009C, Q92328)

Metabolites
Coenzyme A; Glycerol 3-phosphate; Pyrophosphate; LPA(16:0/0:0); Cytidine triphosphate; Palmityl-CoA; Dihydroxyacetone phosphate; Cytidine monophosphate; NADPH; NADP; hexadec-2-enoyl-CoA; palmitoyl-CoA; hydron; water; phosphate; PA(16:0/16:1(9Z)); CL(14:1(9Z)/14:1(11Z)/18:1(9Z)/20:1(11Z)); 1-MLCL(0:0/16:0/16:0/16:0); 2-MLCL(16:0/16:0/16:0/0:0); CDP-DG(14:1(9Z)/14:1(11Z)); CDP-DG(18:1(9Z)/20:1(11Z)); PA(14:1(9Z)/14:1(11Z)); PGP(16:0/16:0); PG(16:0/16:0); Glycerone phosphate